R group synthesis in Homo sapiens
Subsystem of Recon2.v04 (opencobra/cobratoolbox), a genome-scale metabolic model of Homo sapiens. It holds 50 reactions.

1. R group artificial flux (C16:1)
   FADH2 [mitochondrion] + Hexadecenoyl-CoA (n-C16:1CoA) [cytosol] -> FAD [mitochondrion] + R group 1 Coenzyme A [cytosol] Closed in the default model.

2. R total flux 3 position
   R group 1 Coenzyme A + R group 2 Coenzyme A -> 2 R total 3 Coenzyme A  (cytosol) Closed in the default model.

3. R group coenzyme a ligase
   H2O + R total 3 Coenzyme A -> H+ + CoA + R total 3 position  (cytosol)
   Note: HR fatty acid metabolism - R groups = acyl groups, Rtotal, Rtotal2, Rtotal3 correspond to three possible acyl groups added to glycerol Carbon stoichiometry normalized wrt C16 R1 - C16 groups R2 - essential FA + associated derivatives R3 - non-essential, dietary FA (C18) R4 - monounsaturated FA R5 -other (C26, C24) NJ

4. R group to palmitate conversion
   R total 3 Coenzyme A -> Palmitoyl-CoA (n-C16:0CoA)  (cytosol)
   Note: cytosolic conversion of pooled FA into palmitate (so subsequent transport into mit w/ FA oxidation can occur). Since Carbon stoichiometry normalized wrt C16 ratio between Rgroupcoa and pmtcoa is 1:1 HR fatty acid metabolism - R groups = acyl groups, Rtotal, Rtotal2, Rtotal3 correspond to three possible acyl groups added to glycerol R1 - C16 groups R2 - essential FA + associated derivatives R3 - non-essential, dietary FA (C18) R4 - monounsaturated FA R5 -other (C26, C24) NJ Closed in the default model.

5. R group artificial flux
   Palmitoyl-CoA (n-C16:0CoA) -> R group 1 Coenzyme A  (cytosol) Closed in the default model.

6. R total flux
   R group 1 Coenzyme A -> R total Coenzyme A  (cytosol)
   Note: User defined, tissue specific fluxes that can be customized w/ various ratios of R1 through R5 NJ Closed in the default model.

7. R group coenzyme a ligase
   H2O + R total Coenzyme A -> H+ + CoA + R total  (cytosol)
   Note: HR fatty acid metabolism - R groups = acyl groups, Rtotal, Rtotal2, Rtotal3 correspond to three possible acyl groups added to glycerol Carbon stoichiometry normalized wrt C16 R1 - C16 groups R2 - essential FA + associated derivatives R3 - non-essential, dietary FA (C18) R4 - monounsaturated FA R5 -other (C26, C24) NJ

8. R group to palmitate conversion
   R total Coenzyme A -> Palmitoyl-CoA (n-C16:0CoA)  (cytosol)
   Note: cytosolic conversion of pooled FA into palmitate (so subsequent transport into mit w/ FA oxidation can occur). Since Carbon stoichiometry normalized wrt C16 ratio between Rgroupcoa and pmtcoa is 1:1 HR fatty acid metabolism - R groups = acyl groups, Rtotal, Rtotal2, Rtotal3 correspond to three possible acyl groups added to glycerol R1 - C16 groups R2 - essential FA + associated derivatives R3 - non-essential, dietary FA (C18) R4 - monounsaturated FA R5 -other (C26, C24) NJ Closed in the default model.

9. R group artificial flux
   Tetradecanoyl-CoA (n-C14:0CoA) -> 0.875 R group 1 Coenzyme A  (cytosol) Closed in the default model.

10. R group artificial flux (C18:3, n-3)
   H+ [mitochondrion] + NADPH [mitochondrion] + 2 FADH2 [mitochondrion] + alpha-Linolenoyl-CoA [cytosol] -> NADP+ [mitochondrion] + 2 FAD [mitochondrion] + 1.125 R group 2 Coenzyme A [cytosol] Closed in the default model.

11. R total flux 2 position
   R group 2 Coenzyme A + R group 4 Coenzyme A -> 2 R total 2 coenzyme A  (cytosol) Closed in the default model.

12. R group coenzyme a ligase
   H2O + R total 2 coenzyme A -> H+ + CoA + R total 2 position  (cytosol)
   Note: HR fatty acid metabolism - R groups = acyl groups, Rtotal, Rtotal2, Rtotal3 correspond to three possible acyl groups added to glycerol Carbon stoichiometry normalized wrt C16 R1 - C16 groups R2 - essential FA + associated derivatives R3 - non-essential, dietary FA (C18) R4 - monounsaturated FA R5 -other (C26, C24) NJ

13. R group to palmitate conversion
   R total 2 coenzyme A -> Palmitoyl-CoA (n-C16:0CoA)  (cytosol)
   Note: cytosolic conversion of pooled FA into palmitate (so subsequent transport into mit w/ FA oxidation can occur). Since Carbon stoichiometry normalized wrt C16 ratio between Rgroupcoa and pmtcoa is 1:1 HR fatty acid metabolism - R groups = acyl groups, Rtotal, Rtotal2, Rtotal3 correspond to three possible acyl groups added to glycerol R1 - C16 groups R2 - essential FA + associated derivatives R3 - non-essential, dietary FA (C18) R4 - monounsaturated FA R5 -other (C26, C24) NJ Closed in the default model.

14. R total flux
   R group 2 Coenzyme A -> R total Coenzyme A  (cytosol)
   Note: User defined, tissue specific fluxes that can be customized w/ various ratios of R1 through R5 NJ Closed in the default model.

15. R group artificial flux
   H+ [mitochondrion] + NADPH [mitochondrion] + 2 FADH2 [mitochondrion] + gamma-linolenoyl-CoA(4-) [cytosol] -> NADP+ [mitochondrion] + 2 FAD [mitochondrion] + 1.125 R group 2 Coenzyme A [cytosol] Closed in the default model.

16. R group artificial flux
   2 H+ [mitochondrion] + 2 NADPH [mitochondrion] + 2 FADH2 [mitochondrion] + stearidonyl coenzyme A [cytosol] -> 2 NADP+ [mitochondrion] + 2 FAD [mitochondrion] + 1.125 R group 2 Coenzyme A [cytosol] Closed in the default model.

17. R group artificial flux
   H+ [mitochondrion] + NADPH [mitochondrion] + 2 FADH2 [mitochondrion] + dihomo-gamma-linolenyl coenzyme A [cytosol] -> NADP+ [mitochondrion] + 2 FAD [mitochondrion] + 1.25 R group 2 Coenzyme A [cytosol] Closed in the default model.

18. R group artificial flux
   2 H+ [mitochondrion] + 2 NADPH [mitochondrion] + 2 FADH2 [mitochondrion] + arachidonoyl-CoA(4-) [cytosol] -> 2 NADP+ [mitochondrion] + 2 FAD [mitochondrion] + 1.25 R group 2 Coenzyme A [cytosol] Closed in the default model.

19. R group artificial flux
   arachidyl coenzyme A -> 1.25 R group 2 Coenzyme A  (cytosol) Closed in the default model.

20. R group artificial flux
   2 H+ [mitochondrion] + 2 NADPH [mitochondrion] + 3 FADH2 [mitochondrion] + timnodonyl coenzyme A [cytosol] -> 2 NADP+ [mitochondrion] + 3 FAD [mitochondrion] + 1.25 R group 2 Coenzyme A [cytosol] Closed in the default model.

21. R group artificial flux
   2 H+ [mitochondrion] + 2 NADPH [mitochondrion] + 2 FADH2 [mitochondrion] + adrenyl coenzyme A [cytosol] -> 2 NADP+ [mitochondrion] + 2 FAD [mitochondrion] + 1.375 R group 2 Coenzyme A [cytosol] Closed in the default model.

22. R group artificial flux
   H+ [mitochondrion] + NADPH [mitochondrion] + FADH2 [mitochondrion] + linoleic coenzyme A [cytosol] -> NADP+ [mitochondrion] + FAD [mitochondrion] + 1.125 R group 2 Coenzyme A [cytosol] Closed in the default model.

23. R group artificial flux
   2 H+ [mitochondrion] + 2 NADPH [mitochondrion] + 3 FADH2 [mitochondrion] + clupanodonyl CoA [cytosol] -> 2 NADP+ [mitochondrion] + 3 FAD [mitochondrion] + 1.375 R group 2 Coenzyme A [cytosol] Closed in the default model.

24. R group artificial flux
   2 H+ [mitochondrion] + 2 NADPH [mitochondrion] + 3 FADH2 [mitochondrion] + docosa-4,7,10,13,16-pentaenoyl coenzyme A [cytosol] -> 2 NADP+ [mitochondrion] + 3 FAD [mitochondrion] + 1.375 R group 2 Coenzyme A [cytosol] Closed in the default model.

25. R group artificial flux
   3 H+ [mitochondrion] + 3 NADPH [mitochondrion] + 3 FADH2 [mitochondrion] + cervonyl coenzyme A [cytosol] -> 3 NADP+ [mitochondrion] + 3 FAD [mitochondrion] + 1.375 R group 2 Coenzyme A [cytosol] Closed in the default model.

26. R group artificial flux
   Stearoyl-CoA (n-C18:0CoA) -> 1.125 R group 3 Coenzyme A  (cytosol) Closed in the default model.

27. R total flux
   R group 3 Coenzyme A -> R total Coenzyme A  (cytosol)
   Note: User defined, tissue specific fluxes that can be customized w/ various ratios of R1 through R5 NJ Closed in the default model.

28. R group artificial flux
   FADH2 [mitochondrion] + Octadecenoyl-CoA (n-C18:1CoA) [cytosol] -> FAD [mitochondrion] + 1.125 R group 3 Coenzyme A [cytosol] Closed in the default model.

29. R group artificial flux
   FADH2 [mitochondrion] + vaccenyl coenzyme A [cytosol] -> FAD [mitochondrion] + 1.125 R group 3 Coenzyme A [cytosol] Closed in the default model.

30. R group artificial flux
   2 FADH2 [mitochondrion] + linoelaidyl coenzyme A [cytosol] -> 2 FAD [mitochondrion] + 1.125 R group 3 Coenzyme A [cytosol] Closed in the default model.

31. R group artificial flux
   FADH2 [mitochondrion] + Hexadecenoyl-CoA (n-C16:1CoA) [cytosol] -> FAD [mitochondrion] + R group 4 Coenzyme A [cytosol] Closed in the default model.

32. R total flux
   R group 4 Coenzyme A -> R total Coenzyme A  (cytosol)
   Note: User defined, tissue specific fluxes that can be customized w/ various ratios of R1 through R5 NJ Closed in the default model.

33. R group artificial flux
   FADH2 [mitochondrion] + Octadecenoyl-CoA (n-C18:1CoA) [cytosol] -> FAD [mitochondrion] + 1.125 R group 4 Coenzyme A [cytosol] Closed in the default model.

34. R group artificial flux
   FADH2 [mitochondrion] + vaccenyl coenzyme A [cytosol] -> FAD [mitochondrion] + 1.125 R group 4 Coenzyme A [cytosol] Closed in the default model.

35. R group artificial flux
   2 FADH2 [mitochondrion] + linoelaidyl coenzyme A [cytosol] -> 2 FAD [mitochondrion] + 1.125 R group 4 Coenzyme A [cytosol] Closed in the default model.

36. R group artificial flux
   FADH2 [mitochondrion] + nervonyl coenzyme A [cytosol] -> FAD [mitochondrion] + 1.5 R group 4 Coenzyme A [cytosol] Closed in the default model.

37. R group artificial flux
   FADH2 [mitochondrion] + trans-Octadec-2-enoyl-CoA [cytosol] -> FAD [mitochondrion] + 1.125 R group 4 Coenzyme A [cytosol] Closed in the default model.

38. R group artificial flux
   lignocericyl coenzyme A -> 1.5 R group 5 Coenzyme A  (cytosol) Closed in the default model.

39. R total flux
   R group 5 Coenzyme A -> R total Coenzyme A  (cytosol)
   Note: User defined, tissue specific fluxes that can be customized w/ various ratios of R1 through R5 NJ Closed in the default model.

40. R group artificial flux
   Hexacosanoyl-CoA (n-C26:0CoA) -> 1.625 R group 5 Coenzyme A  (cytosol) Closed in the default model.

41. R group artificial flux
   2 H+ [mitochondrion] + 2 NADPH [mitochondrion] + 2 FADH2 [mitochondrion] + eicosatetranoyl coenzyme A [cytosol] -> 2 NADP+ [mitochondrion] + 2 FAD [mitochondrion] + 1.25 R group 5 Coenzyme A [cytosol] Closed in the default model.

42. R group artificial flux
   2 H+ [mitochondrion] + 2 NADPH [mitochondrion] + 3 FADH2 [mitochondrion] + tetracosapentaenoyl coenzyme A, n-6 [cytosol] -> 2 NADP+ [mitochondrion] + 3 FAD [mitochondrion] + 1.5 R group 5 Coenzyme A [cytosol] Closed in the default model.

43. R group artificial flux
   2 H+ [mitochondrion] + 2 NADPH [mitochondrion] + 3 FADH2 [mitochondrion] + tetracosapentaenoyl coenzyme A, n-3 [cytosol] -> 2 NADP+ [mitochondrion] + 3 FAD [mitochondrion] + 1.5 R group 5 Coenzyme A [cytosol] Closed in the default model.

44. R group artificial flux
   2 H+ [mitochondrion] + 2 NADPH [mitochondrion] + 2 FADH2 [mitochondrion] + tetracosatetraenoyl coenzyme A [cytosol] -> 2 NADP+ [mitochondrion] + 2 FAD [mitochondrion] + 1.5 R group 5 Coenzyme A [cytosol] Closed in the default model.

45. R group artificial flux
   3 H+ [mitochondrion] + 3 NADPH [mitochondrion] + 3 FADH2 [mitochondrion] + tetracosahexaenoyl coenzyme A [cytosol] -> 3 NADP+ [mitochondrion] + 3 FAD [mitochondrion] + 1.5 R group 5 Coenzyme A [cytosol] Closed in the default model.

46. R group artificial flux
   FADH2 [mitochondrion] + trans-Hexadec-2-enoyl-CoA [cytosol] -> FAD [mitochondrion] + R group 6 Coenzyme A [cytosol] Closed in the default model.

47. R total flux
   R group 6 Coenzyme A -> R total Coenzyme A  (cytosol)
   Note: User defined, tissue specific fluxes that can be customized w/ various ratios of R1 through R6 NJ Closed in the default model.

48. R group to palmitate conversion
   R total Coenzyme A -> Palmitoyl-CoA (n-C16:0CoA)  (mitochondrion)
   Note: cytosolic conversion of pooled FA into palmitate (so subsequent transport into mit w/ FA oxidation can occur). Since Carbon stoichiometry normalized wrt C16 ratio between Rgroupcoa and pmtcoa is 1:1 HR fatty acid metabolism - R groups = acyl groups, Rtotal, Rtotal2, Rtotal3 correspond to three possible acyl groups added to glycerol R1 - C16 groups R2 - essential FA + associated derivatives R3 - non-essential, dietary FA (C18) R4 - monounsaturated FA R5 -other (C26, C24) NJ Closed in the default model.

49. R group to palmitate conversion
   R total 2 coenzyme A -> Palmitoyl-CoA (n-C16:0CoA)  (mitochondrion)
   Note: cytosolic conversion of pooled FA into palmitate (so subsequent transport into mit w/ FA oxidation can occur). Since Carbon stoichiometry normalized wrt C16 ratio between Rgroupcoa and pmtcoa is 1:1 HR fatty acid metabolism - R groups = acyl groups, Rtotal, Rtotal2, Rtotal3 correspond to three possible acyl groups added to glycerol R1 - C16 groups R2 - essential FA + associated derivatives R3 - non-essential, dietary FA (C18) R4 - monounsaturated FA R5 -other (C26, C24) NJ Closed in the default model.

50. R group to palmitate conversion
   R total 3 Coenzyme A -> Palmitoyl-CoA (n-C16:0CoA)  (mitochondrion)
   Note: cytosolic conversion of pooled FA into palmitate (so subsequent transport into mit w/ FA oxidation can occur). Since Carbon stoichiometry normalized wrt C16 ratio between Rgroupcoa and pmtcoa is 1:1 HR fatty acid metabolism - R groups = acyl groups, Rtotal, Rtotal2, Rtotal3 correspond to three possible acyl groups added to glycerol R1 - C16 groups R2 - essential FA + associated derivatives R3 - non-essential, dietary FA (C18) R4 - monounsaturated FA R5 -other (C26, C24) NJ Closed in the default model.